One subsystem of SRR9206004.asm1 (Gibbons-Lab/2021_microbiome_course_data), a genome-scale metabolic model of an organism or community that the file does not name: 17 reactions and 8 genes.
The model file names no subsystems; reactions are grouped by the subsystem or pathway that their identifiers have in BiGG, VMH, KEGG or MetaCyc, so a group may be only a fragment of its pathway.

reaction | equation | compartment | EC | gene rule | PMID
Ampicilin  transport out via proton antiport TtgABC system  cytoplasmexternal | Ampicillin [cytosol] + H+ [periplasm] → Ampicillin [extracellular space] + H+ [cytosol] | several | - | k141_14_110 or (k141_21_75 and k141_5_233 and k141_5_234) | -
Ampicilin  transport out via proton antiport TtgABC system  periplasmexternal | Ampicillin [periplasm] + H+ [periplasm] → Ampicillin [extracellular space] + H+ [cytosol] | several | - | k141_14_110 or (k141_21_75 and k141_5_233 and k141_5_234) | -
Chloramphenicol extrusion | Chloramphenicol [cytosol] + H+ [periplasm] → Chloramphenicol [extracellular space] + H+ [cytosol] | several | - | k141_14_110 or (k141_21_75 and k141_5_233 and k141_5_234) | -
Chloramphenicol extrusion via ABC system | ATP [cytosol] + Chloramphenicol [cytosol] + H2O [cytosol] → ADP [cytosol] + Chloramphenicol [extracellular space] + H+ [cytosol] + Phosphate [cytosol] | several | - | k141_12_738 | -
Formaldehyde extrusion pump | Formaldehyde [cytosol] + H+ [periplasm] → Formaldehyde [extracellular space] + H+ [cytosol] | several | - | k141_12_563 and k141_1_486 | -
Indole transport out via proton antiport  cytosolexternal | H+ [periplasm] + Indole [cytosol] → H+ [cytosol] + Indole [extracellular space] | several | - | k141_14_110 or (k141_21_75 and k141_5_233 and k141_5_234) | -
Indole transport out via proton antiport  periplasmexternal | H+ [periplasm] + Indole [periplasm] → H+ [cytosol] + Indole [extracellular space] | several | - | k141_14_110 or (k141_21_75 and k141_5_233 and k141_5_234) | -
M xylene  transport out via proton antiport  cytosolexternal | H+ [periplasm] + M-Xylene [cytosol] → H+ [cytosol] + M-Xylene [extracellular space] | several | - | k141_14_110 or (k141_21_75 and k141_5_233 and k141_5_234) | -
M xylene transport out via proton antiport  periplasmexternal | H+ [periplasm] + M-Xylene [periplasm] → H+ [cytosol] + M-Xylene [extracellular space] | several | - | k141_14_110 or (k141_21_75 and k141_5_233 and k141_5_234) | -
Phenylethanol extrusiont via ABC system | ATP [cytosol] + H2O [cytosol] + Phenylethyl alcohol [cytosol] → ADP [cytosol] + H+ [cytosol] + Phenylethyl alcohol [extracellular space] + Phosphate [cytosol] | several | - | k141_12_738 | -
P xylene  transport out via proton antiport  cytosolexternal | H+ [periplasm] + P-methyltoluene [cytosol] → H+ [cytosol] + P-methyltoluene [extracellular space] | several | - | k141_14_110 or (k141_21_75 and k141_5_233 and k141_5_234) | -
P xylene transport out via proton antiport  periplasmexternal | H+ [periplasm] + P-methyltoluene [periplasm] → H+ [cytosol] + P-methyltoluene [extracellular space] | several | - | k141_14_110 or (k141_21_75 and k141_5_233 and k141_5_234) | -
Toluene  transport out via proton antiport  cytosolexternal | H+ [periplasm] + Toluene [cytosol] → H+ [cytosol] + Toluene [extracellular space] | several | - | k141_14_110 or (k141_21_75 and k141_5_233 and k141_5_234) | -
Toluene  transport out via proton antiport  cytosolperiplasm | H+ [periplasm] + Toluene [cytosol] → H+ [cytosol] + Toluene [periplasm] | several | - | k141_5_252 | -
Toluene transport out via proton antiport  periplasmexternal | H+ [periplasm] + Toluene [periplasm] → H+ [cytosol] + Toluene [extracellular space] | several | - | k141_14_110 or (k141_21_75 and k141_5_233 and k141_5_234) | -
Tetracycline transport via TtgABC  system | H+ [periplasm] + Tetracycline [cytosol] → H+ [cytosol] + Tetracycline [extracellular space] | several | - | k141_14_110 or (k141_21_75 and k141_5_233 and k141_5_234) | -
Tetracycline Efflux  MSF | H+ [periplasm] + Tetracycline [cytosol] → H+ [cytosol] + Tetracycline [periplasm] | several | - | k141_5_252 | -

Genes: k141_14_110, k141_21_75, k141_5_233, k141_5_234, k141_12_738, k141_12_563, k141_1_486, k141_5_252

Subsystem: Transport, solvent extrusion